Triacylglycerol Degradation TG(20:0/22:0/16:0) (SMP0013593, PW014457)

Organism: Arabidopsis thaliana
Category: Metabolite Pathway / Metabolic

Description
In higher plants, the primary seed storage reserve is triacylglycerol rather than carbohydrates. Thus, triacylglycerol degradation is an important pathway from which plants obtain energy for growth. First, triacylglycerol lipase, an enzyme localized to the oil body (storage vacuole) membrane, catalyzes the conversion of a triglyceride into a 1,2-diglyceride. Second, the predicted enzyme diglyceride lipase (coloured orange in the image) is theorized to catalyze the conversion of a 1,2-diglyceride iinto a 2-acylglycerol. Third, a 2-acylglycerol is spontaneously converted into a 1-monoglyceride. Fourth, acylhydrolase catalyzes the conversion of a 1-monoglyceride into glycerol. Fifth, glycerol kinase catalyzes the conversion of glycerol into glycerol 3-phosphate. Sixth, glycerol-3-phosphate dehydrogenase (coloured dark green in the image), localized to the mitochondrial inner membrane, catalyzes the conversion of glycerol 3-phosphate into glycerone phosphate.

Reactions
1. Water + TG(20:0/22:0/16:0) => Palmitic acid + Hydrogen Ion + DG(20:0/22:0/0:0); enzyme: triacylglycerol lipase (SDP1); EC 3.1.1.3
2. Water + DG(20:0/22:0/0:0) => Arachidic acid + MG(0:0/22:0/0:0) + Hydrogen Ion; enzyme: diglyceride lipase (?); EC 3.1.1.34/3.1.1.79
3. MG(0:0/22:0/0:0) => MG(22:0/0:0/0:0); spontaneous
4. Water + MG(22:0/0:0/0:0) => Glycerol + Hydrogen Ion + Behenic acid; enzyme: acylhydrolase (DSEL); EC 3.1.1.23
5. Glycerol + Adenosine triphosphate <=> Adenosine diphosphate + Hydrogen Ion + Glycerol 3-phosphate; enzyme: glycerol kinase (NHO1); EC 2.7.1.30
6. Transport: Glycerol 3-phosphate [Cytosol] => Glycerol 3-phosphate [Mitochondrial Inner Membrane]; transporter: glycerol 3-phosphate transporter (?)
7. Glycerol 3-phosphate + an electron-transfer quinone => Glycerone phosphate + electron-transfer quinol; enzyme: glycerol-3-phosphate dehydrogenase (SDP6); EC 1.1.5.3

Linked pathways
diacylglycerol and triacylglycerol biosynthesis via TG(20:0/22:0/16:0)

Proteins
glycerol kinase (NHO1, Q9M8L4); acylhydrolase (DSEL, O49523); glycerol 3-phosphate transporter (?, Z0Z000); glycerol-3-phosphate dehydrogenase (SDP6, Q9SS48); diglyceride lipase (?, Z0Z000); triacylglycerol lipase (SDP1, Q9LZA6)

Metabolites
Adenosine diphosphate; Adenosine triphosphate; Arachidic acid; Behenic acid; DG(20:0/22:0/0:0); Glycerol; Glycerol 3-phosphate; Glycerone phosphate; Hydrogen Ion; MG(0:0/22:0/0:0); MG(22:0/0:0/0:0); Palmitic acid; TG(20:0/22:0/16:0); Water; an electron-transfer quinone; electron-transfer quinol

References
PMID 22303259, PMID 21477884, PMID 14756771, PMID 12586344, PMID 11130712, PMID 27862469, PMID 11130713